blankName (saracardoso/Metabolic_Models): Fatty acid oxidation (part 1 of 3)
Organism: Homo sapiens
455 reactions and 65 genes.

1. Transport into the Mitochondria (Carnitine)
   ocosatetraenoylcarnitine [cytosol] -> ocosatetraenoylcarnitine [mitochondria]
   Genes: SLC25A20 Closed in the default model.

2. Aldehyde Dehydrogenase (Pristanal, NAD)
   H2O + NAD+ + 2(S)-pristanal -> 2 H+ + NADH + pristanic acid  (cytosol)
   Genes: ALDH3A2
   Evidence: PMID 11591435, 8528251

3. Fatty-Acid- Coenzyme A Ligase, EC 6.2.1.3
   ATP + CoA + pristanic acid -> AMP + PPi + Pristanoyl Coenzyme A  (cytosol)
   Genes: SLC27A2
   Evidence: PMID 11591435

4. Transport into the Mitochondria (Carnitine)
   eicosanoylcarnitine [cytosol] -> eicosanoylcarnitine [mitochondria]
   Genes: SLC25A20 Closed in the default model.

5. C160 Transport into the Mitochondria
   L-palmitoylcarnitine [cytosol] -> L-palmitoylcarnitine [mitochondria]
   Genes: SLC25A20
   Evidence: PMID 14598172 Closed in the default model.

6. C161 Transport into the Mitochondria, EC 2.3.1.21
   palmitoleoyl-carnitine [cytosol] -> palmitoleoyl-carnitine [mitochondria]
   Genes: SLC25A20 Closed in the default model.

7. C180 Transport into the Mitochondria
   stearoylcarnitine [cytosol] -> stearoylcarnitine [mitochondria]
   Genes: SLC25A20
   Evidence: PMID 14598172 Closed in the default model.

8. Arachidonic Acid Transport into the Mitochondria
   arachidonyl-carnitine [cytosol] -> arachidonyl-carnitine [mitochondria]
   Genes: SLC25A20
   Evidence: PMID 14598172 Closed in the default model.

9. C226 Transport into the Mitochondria
   docosahexaenoylcarnitine [cytosol] <-> docosahexaenoylcarnitine [mitochondria]
   Evidence: PMID 14598172

10. Transport into the Mitochondria (Carnitine)
   (7Z,10Z,13Z,16Z,19Z)-docosapentaenoylcarnitine [cytosol] -> (7Z,10Z,13Z,16Z,19Z)-docosapentaenoylcarnitine [mitochondria]
   Genes: SLC25A20 Closed in the default model.

11. Transport into the Mitochondria (Carnitine), EC 3.5.4.12
   (4Z,7Z,10Z,13Z,16Z)-docosapentaenoylcarnitine [cytosol] <-> (4Z,7Z,10Z,13Z,16Z)-docosapentaenoylcarnitine [mitochondria]
   Genes: SLC25A20

12. Transport into the Mitochondria (Carnitine)
   eicosatrienoylcarnitine [cytosol] -> eicosatrienoylcarnitine [mitochondria]
   Genes: SLC25A20 Closed in the default model.

13. Transport of 2, 6 Dimethylheptanoyl Carnitine, Mitochondrial, EC 2.5.1.1
   2,6-dimethylheptanoyl-carnitine [cytosol] -> 2,6-dimethylheptanoyl-carnitine [mitochondria] Closed in the default model.

14. 4, 8 Dimethylnonanoyl Carnitine Transport, Mitochondrial, EC 2.3.1.21
   4,8-dimethylnonanoylcarnitine [cytosol] <-> 4,8-dimethylnonanoylcarnitine [mitochondria]
   Evidence: PMID 9299016, 9819701

15. Transport of 8Z,11Z,14Z,17Z-Eicosatetraenoylcarnitine, Mitochondrial
   (8Z,11Z,14Z,17Z)-eicosatetraenoylcarnitine [cytosol] -> (8Z,11Z,14Z,17Z)-eicosatetraenoylcarnitine [mitochondria]
   Genes: SLC25A20 Closed in the default model.

16. Fatty-Acid- Coenzyme A Ligase, EC 6.2.1.3
   ATP + CoA + elaidate <-> (2E)-octadecenoyl-CoA + AMP + PPi  (cytosol)
   Genes: ACSL1
   Evidence: PMID 15292367

17. Carnitine O-Palmitoyltransferase, EC 2.3.1.21
   (2E)-octadecenoyl-CoA + L-carnitine <-> (9E)-octadecenoylcarnitine + CoA  (cytosol)
   Genes: CPT1A or CPT1C or CPT1B

18. Transport of (9E)-Octadecenoylcarnitine, Mitochondrial, EC 2.3.1.21
   (9E)-octadecenoylcarnitine [cytosol] <-> (9E)-octadecenoylcarnitine [mitochondria]
   Genes: SLC25A20

19. Carnitine Transferase, EC 2.6.1.1
   (9E)-octadecenoylcarnitine + CoA <-> (2E)-octadecenoyl-CoA + L-carnitine  (mitochondria)
   Genes: CPT2

20. Beta Oxidation Fatty Acid, EC 4.2.1.74
   (2E)-octadecenoyl-CoA + 5 CoA + 4 FAD + 5 H2O + 5 NAD+ -> 5 acetyl-CoA + 4 FADH2 + 5 H+ + 5 NADH + octanoyl-CoA  (mitochondria)
   Genes: ACADM or ACADS Closed in the default model.

21. Acetyl Coenzyme A C-Acyltransferase, EC 2.3.1.16
   CoA + 3-Oxo-Cis-8-Tetradecenoyl Coenzyme A <-> acetyl-CoA + Cis-6-Dodecenoyl Coenzyme A  (mitochondria)
   Genes: HADHA or HADHB or ACAA2
   Evidence: PMID 10407780, 7775433

22. Acyl Coenzyme A Oxidase, EC 1.3.3.6
   O2 + Cis-6-Dodecenoyl Coenzyme A -> H2O2 + trans,cis-lauro-2,6-dienoyl-CoA  (mitochondria)
   Genes: ACOX1
   Evidence: PMID 11356164, 7775433

23. Beta Oxidation of Med/Long Chain Fatty Acid, EC 1.3.99.3
   3 CoA + 3 FAD + 3 H2O + 3 NAD+ + octanoyl-CoA -> 4 acetyl-CoA + 3 FADH2 + 3 H+ + 3 NADH  (mitochondria)
   Genes: ACADM or ACADS
   Evidence: PMID 2565344, 3035565 Closed in the default model.

24. Trans-Oct-2-Enoyl Coenzyme A Reductase, EC 1.3.1.38
   NADP+ + octanoyl-CoA -> (2E)-octenoyl-CoA + H+ + NADPH  (mitochondria)
   Genes: PECR or MECR
   Evidence: PMID 12654921 Closed in the default model.

25. Acyl-CoA Oxidase, EC 1.3.3.6
   octanoyl-CoA + ubiquinone -> (2E)-octenoyl-CoA + ubiquinol  (mitochondria)
   Genes: ACOX3 or ACOX1
   Evidence: PMID 17603022, 1774065, 3597357, 6240978, 7876265

26. Fatty Acid Beta Oxidation (C8->C6), Mitochondrial
   CoA + FAD + H2O + NAD+ + octanoyl-CoA -> acetyl-CoA + FADH2 + H+ + hexanoyl-CoA + NADH  (mitochondria)
   Genes: ACADM and ECHS1 and HADH and ACAA2
   Evidence: PMID 20195903, 20490924, 17143551

27. Trans-Hex-2-Enoyl Coenzyme A Reductase, EC 1.3.1.38
   (2E)-hexenoyl-CoA + H+ + NADPH <-> hexanoyl-CoA + NADP+  (mitochondria)
   Genes: PECR or MECR
   Evidence: PMID 12654921

28. Acyl-CoA Oxidase, EC 1.3.3.6
   hexanoyl-CoA + ubiquinone -> (2E)-hexenoyl-CoA + ubiquinol  (mitochondria)
   Genes: ACOX3 or ACOX1
   Evidence: PMID 17603022, 1774065, 3597357, 6240978, 7876265

29. Fatty Acid Beta Oxidation (C6:1->C4:0), Mitochondrial
   (2E)-hexenoyl-CoA + CoA + H2O + NAD+ -> acetyl-CoA + butyryl-CoA + H+ + NADH  (mitochondria)
   Genes: ECHS1 and HADH and ACAA2
   Evidence: PMID 20195903, 20490924, 17143551

30. Fatty Acid Beta Oxidation (C4->C2), Mitochondrial
   butyryl-CoA + CoA + FAD + H2O + NAD+ -> 2 acetyl-CoA + FADH2 + H+ + NADH  (mitochondria)
   Genes: ACADS and ECHS1 and HADH and ACAA2
   Evidence: PMID 20195903, 20490924, 17143551

31. Fatty Acid Beta Oxidation (C6->C4), Mitochondrial
   CoA + FAD + H2O + hexanoyl-CoA + NAD+ -> acetyl-CoA + butyryl-CoA + FADH2 + H+ + NADH  (mitochondria)
   Genes: ACADM and ECHS1 and HADH and ACAA2
   Evidence: PMID 20195903, 20490924, 17143551

32. Acyl-Coenzyme A Hydrolase, Mitochondrial
   H2O + hexanoyl-CoA -> CoA + H+ + Hexanoate (N-C6:0)  (mitochondria) Closed in the default model.

33. C161 Transport into the Mitochondria, EC 2.3.1.21
   CoA + hexadecenoylcarnitine(9) <-> (2E)-hexadecenoyl-CoA + L-carnitine  (mitochondria)
   Genes: CPT2

34. Beta Oxidation Fatty Acid, EC 4.2.1.74
   (2E)-hexadecenoyl-CoA + 4 CoA + 3 FAD + 4 H2O + 4 NAD+ -> 4 acetyl-CoA + 3 FADH2 + 4 H+ + 4 NADH + octanoyl-CoA  (mitochondria)
   Genes: ACADM or ACADS Closed in the default model.

35. Trans-Hexadec-2-Enoyl Coenzyme A Reductase, EC 1.3.1.38
   NADP+ + palmitoyl-CoA <-> (2E)-hexadecenoyl-CoA + H+ + NADPH  (mitochondria)
   Genes: PECR or MECR
   Evidence: PMID 12654921

36. Transport of Octadecenoyl Coenzyme A into Mitochondrial Matrix, EC 2.3.1.21
   CoA + octadecenoylcarnitine(5) <-> L-carnitine + oleoyl-CoA  (mitochondria)
   Genes: CPT2
   Evidence: PMID 1528846, 1988962

37. Carnitine Transferase
   CoA + Alpha-Linolenyl Carnitine <-> L-carnitine + linolenoyl-CoA  (mitochondria)
   Genes: CPT2

38. Carnitine Transferase
   CoA + (9Z,12Z,15Z,18Z,21Z)-tetracosapentaenoylcarnitine <-> L-carnitine + (9Z,12Z,15Z,18Z,21Z)-tetracosapentaenoyl-CoA  (mitochondria)
   Genes: CPT2

39. Carnitine Transferase
   CoA + (6Z,9Z,12Z,15Z,18Z)-tetracosapentaenoylcarnitine <-> L-carnitine + (6Z,9Z,12Z,15Z,18Z)-tetracosapentaenoyl-CoA  (mitochondria)
   Genes: CPT2

40. Carnitine Transferase, EC 3.6.1.15
   CoA + (9Z,12Z,15Z,18Z)-tetracosatetraenoylcarnitine <-> L-carnitine + (9Z,12Z,15Z,18Z)-tetracosatetraenoyl-CoA  (mitochondria)
   Genes: CPT2

41. Active Transport
   L-carnitine [mitochondria] + propanoyl-CoA [cytosol] <-> L-carnitine [cytosol] + propanoyl-CoA [mitochondria]
   Evidence: PMID 12133002, 4475632, 5810070

42. Carnitine O-Palmitoyltransferase, EC 2.3.1.21
   L-carnitine + (2E)-hexadecenoyl-CoA -> CoA + hexadecenoylcarnitine(9)  (cytosol)
   Genes: CPT1A or CPT1C or CPT1B Closed in the default model.

43. C161 Transport into the Mitochondria, EC 2.3.1.21
   hexadecenoylcarnitine(9) [cytosol] <-> hexadecenoylcarnitine(9) [mitochondria]
   Genes: SLC25A20

44. Transport of Octadecenoyl Coenzyme A into Mitochondrial Matrix, EC 2.3.1.21
   L-carnitine + oleoyl-CoA -> CoA + octadecenoylcarnitine(5)  (cytosol)
   Genes: CPT1A or CPT1C or CPT1B
   Evidence: PMID 1988962 Closed in the default model.

45. C181 Transport into the Mitochondria, EC 2.3.1.21
   octadecenoylcarnitine(5) [cytosol] <-> octadecenoylcarnitine(5) [mitochondria]
   Genes: SLC25A20
   Evidence: PMID 14598172

46. Carnitine Octadecenoyl Transferase
   CoA + octadecenoylcarnitine(5) -> L-carnitine + oleoyl-CoA  (cytosol)
   Evidence: PMID 21749716 Closed in the default model.

47. Carnitine O-Palmitoyltransferase, EC 2.3.1.21
   L-carnitine + linolenoyl-CoA <-> CoA + Alpha-Linolenyl Carnitine  (cytosol)
   Genes: CPT1A or CPT1C or CPT1B

48. Transport into the Mitochondria (Carnitine)
   Alpha-Linolenyl Carnitine [cytosol] <-> Alpha-Linolenyl Carnitine [mitochondria]
   Genes: SLC25A20

49. Production of Decanoylcarnitine
   decanoyl-CoA + L-carnitine <-> CoA + Decanoyl Carnitine  (cytosol)
   Genes: CPT1A or CPT1C or CPT1B
   Evidence: PMID 18767270, 18075239

50. Transport of Decanoyl Carnitine into Extra Cellular Space
   Decanoyl Carnitine [cytosol] -> Decanoyl Carnitine [extracellular]
   Evidence: PMID 19720082 Closed in the default model.

51. Production of Sebacoylcarnitine
   L-carnitine + Sebacoyl Coenzyme A -> CoA + Sebacoyl Carnitine  (cytosol)
   Genes: CPT1A or CPT1C or CPT1B
   Evidence: PMID 20173117 Closed in the default model.

52. Transport of Sebacoyl Carnitine into Cytosol
   Sebacoyl Carnitine [peroxisome] <-> Sebacoyl Carnitine [cytosol]
   Genes: SLC25A20
   Evidence: PMID 18264800

53. Transport of Sebacoyl Carnitine into Extra Cellular Space
   Sebacoyl Carnitine [cytosol] -> Sebacoyl Carnitine [extracellular]
   Evidence: PMID 6959231, 3119938 Closed in the default model.

54. Production of 3-Ohdecanoylcarnitinec
   L-carnitine + (S)-hydroxydecanoyl-CoA <-> CoA + 3-Hydroxydecanoylcarnitine  (cytosol)
   Genes: CPT1A or CPT1C or CPT1B
   Evidence: PMID 10657396, 15794660

55. Transport of 3-Hydroxydecanoyl Carnitine into Extra Cellular Space
   3-Hydroxydecanoylcarnitine [cytosol] -> 3-Hydroxydecanoylcarnitine [extracellular]
   Evidence: PMID 19720082 Closed in the default model.

56. Production of Dodecanoylcarnitine
   lauroyl-CoA + L-carnitine -> CoA + Lauroyl Carnitine  (cytosol)
   Genes: CPT1A or CPT1C or CPT1B
   Evidence: PMID 12828998, 9498103, 3955080 Closed in the default model.

57. Transport of Lauroyl Carnitine into Extra Cellular Space
   Lauroyl Carnitine [cytosol] -> Lauroyl Carnitine [extracellular]
   Evidence: PMID 21463612, 12828998, 9498103, 20026021 Closed in the default model.

58. Production of 3-Ohdodecanoylcarnitinec
   L-carnitine + (S)-3-hydroxydodecanoyl-CoA <-> CoA + 3-Hydroxydodecanoylcarnitine  (cytosol)
   Genes: CPT1A or CPT1C or CPT1B
   Evidence: PMID 10657396, 15794660

59. Transport of 3-Hydroxydodecanoyl Carnitine into Extra Cellular Space
   3-Hydroxydodecanoylcarnitine [cytosol] -> 3-Hydroxydodecanoylcarnitine [extracellular]
   Evidence: PMID 15535801 Closed in the default model.

60. Production of Myristoylcarnitine
   L-carnitine + myristoyl-CoA <-> CoA + tetradecanoylcarnitine  (cytosol)
   Genes: CPT1A or CPT1C or CPT1B
   Evidence: PMID 19137688, 15653102, 12403251

61. Production of 3-Hydroxytetradecenoyl Carnitine
   L-carnitine + 3-Hydroxy Tetradecenoyl-7 Coenzyme A <-> CoA + 3-Hydroxy Tetradecenoyl-7-Carnitine  (cytosol)
   Genes: CPT1A or CPT1C or CPT1B
   Evidence: PMID 21281499

62. Excretion of 3-Hydroxy Tetradecenoyl-7-Carnitine
   3-Hydroxy Tetradecenoyl-7-Carnitine [cytosol] -> 3-Hydroxy Tetradecenoyl-7-Carnitine [extracellular]
   Evidence: PMID 21281499 Closed in the default model.

63. Production of Tetradecadienoylcarnitine
   L-carnitine + Tetradecadienoyl Coenzyme A -> CoA + Tetradecadienoyl Carnitine  (cytosol)
   Genes: CPT1A or CPT1C or CPT1B
   Evidence: PMID 11433098 Closed in the default model.

64. Transport of Tetradecadienoyl Carnitine into Extra Cellular Space
   Tetradecadienoyl Carnitine [cytosol] -> Tetradecadienoyl Carnitine [extracellular]
   Evidence: PMID 19720082 Closed in the default model.

65. Production of 3-Hydroxytetradeca Dienoyl Carnitine
   L-carnitine + 3-Hydroxy Trans5,8Tetradecadienoyl Coenzyme A <-> CoA + 3-Hydroxy Trans5,8Tetradecadienoyl Carnitine  (cytosol)
   Genes: CPT1A or CPT1C or CPT1B
   Evidence: PMID 21281499

66. Excretion of 3-Hydroxy Trans5,8Tetradecadienoyl Carnitine
   3-Hydroxy Trans5,8Tetradecadienoyl Carnitine [cytosol] -> 3-Hydroxy Trans5,8Tetradecadienoyl Carnitine [extracellular]
   Evidence: PMID 21281499 Closed in the default model.

67. Production of 3-Hydroxytetradecanoylcarnitine
   L-carnitine + (S)-3-hydroxytetradecanoyl-CoA <-> CoA + 3-Hydroxy-Tetradecanoyl Carnitine  (cytosol)
   Genes: CPT1A or CPT1C or CPT1B
   Evidence: PMID 15896654

68. Transport of 3-Hydroxy-Tetradecanoyl Carnitine into Extra Cellular Space
   3-Hydroxy-Tetradecanoyl Carnitine [cytosol] -> 3-Hydroxy-Tetradecanoyl Carnitine [extracellular]
   Evidence: PMID 20583174 Closed in the default model.

69. Production of 3-Hydroxyhexadecenoylcarnitine
   L-carnitine + 3-Hydroxyhexadecenoyl Coenzyme A <-> CoA + 3-Hydroxyhexadecenoylcarnitine  (cytosol)
   Genes: CPT1A or CPT1C or CPT1B
   Evidence: PMID 15794660

70. Transport of 3-Hydroxyhexadecenoyl Carnitine into Extra Cellular Space
   3-Hydroxyhexadecenoylcarnitine [cytosol] -> 3-Hydroxyhexadecenoylcarnitine [extracellular]
   Evidence: PMID 19720082 Closed in the default model.

71. Production of 3-Hydroxy Hexadecadienoyl Carnitine
   L-carnitine + 3-Hydroxy Trans7,10-Hexadecadienoyl Coenzyme A <-> CoA + 3-Hydroxy Trans7,10-Hexadecadienoyl Carnitine  (cytosol)
   Genes: CPT1A or CPT1C or CPT1B
   Evidence: PMID 21281499

72. Excretion of 3-Hydroxy Trans7,10-Hexadecadienoyl Carnitine
   3-Hydroxy Trans7,10-Hexadecadienoyl Carnitine [cytosol] -> 3-Hydroxy Trans7,10-Hexadecadienoyl Carnitine [extracellular]
   Evidence: PMID 21281499

73. Production of Hexadecanedioylcarnitine
   L-carnitine + Hexadecanedioyl Coenzyme A <-> CoA + Hexadecanedioic Acid Mono-L-Carnitine Ester  (cytosol)
   Genes: CPT1A or CPT1C or CPT1B
   Evidence: PMID 20173117

74. Transport of Hexadecanedioic Acid Mono-L-Carnitine Ester into Extra Cellular Space
   Hexadecanedioic Acid Mono-L-Carnitine Ester [cytosol] -> Hexadecanedioic Acid Mono-L-Carnitine Ester [extracellular]
   Evidence: PMID 2064600 Closed in the default model.

75. Production of 3-Hydroxyhexadecanoylcarnitinec
   L-carnitine + 3-Hydroxyhexadecanoyl Coenzyme A <-> CoA + 3-Hydroxyhexadecanoylcarnitine  (cytosol)
   Genes: CPT1A or CPT1C or CPT1B
   Evidence: PMID 15794660

76. Transport of 3-Hydroxyhexadecanoyl Carnitine into Extra Cellular Space
   3-Hydroxyhexadecanoylcarnitine [cytosol] -> 3-Hydroxyhexadecanoylcarnitine [extracellular]
   Evidence: PMID 19720082 Closed in the default model.

77. Production of 3-Hydroxyoctadecadienoylcarnitine
   L-carnitine + 3-Hydroxyoctadecadienoyl Coenzyme A <-> CoA + 3-Hydroxyoctadecadienoylcarnitine  (cytosol)
   Genes: CPT1A or CPT1C or CPT1B
   Evidence: PMID 15794660

78. Transport of 3-Hydroxyoctadecadienoyl Carnitine into Extra Cellular Space
   3-Hydroxyoctadecadienoylcarnitine [cytosol] -> 3-Hydroxyoctadecadienoylcarnitine [extracellular] Closed in the default model.

79. Production of 3-Hydroxyoctadecanoylcarnitine
   L-carnitine + (S)-3-Hydroxyoctadecanoyl Coenzyme A <-> CoA + 3-Hydroxyoctadecanoyl Carnitine  (cytosol)
   Genes: CPT1A or CPT1C or CPT1B
   Evidence: PMID 7977144

80. Transport of 3-Hydroxyoctadecanoyl Carnitine into Extra Cellular Space
   3-Hydroxyoctadecanoyl Carnitine [cytosol] -> 3-Hydroxyoctadecanoyl Carnitine [extracellular]
   Evidence: PMID 19720082 Closed in the default model.

81. Production of 3-Hydroxybytyryl Carnitinec
   L-carnitine + (R)-3-hydroxybutanoyl-CoA <-> CoA + 3-Hydroxy Butyryl Carnitine  (cytosol)
   Genes: CPT1A or CPT1C or CPT1B
   Evidence: PMID 17442642

82. Transport of 3-Hydroxy Butyryl Carnitine into Extra Cellular Space
   3-Hydroxy Butyryl Carnitine [cytosol] -> 3-Hydroxy Butyryl Carnitine [extracellular]
   Evidence: PMID 20157782, 17347912, 11489939 Closed in the default model.

83. Production of Isovalerylcarnitine
   L-carnitine + isovaleryl-CoA <-> CoA + Isovaleryl Carnitine  (cytosol)
   Genes: CPT1A or CPT1C or CPT1B
   Evidence: PMID 20807522, 20591710

84. Transport of Isovaleryl Carnitine into the Extra Cellular Space
   Isovaleryl Carnitine [cytosol] -> Isovaleryl Carnitine [extracellular]
   Evidence: PMID 19720082 Closed in the default model.

85. Production of Tiglylcarnitine
   L-carnitine + tiglyl-CoA <-> CoA + Tiglyl Carnitine  (cytosol)
   Genes: CPT1A or CPT1C or CPT1B
   Evidence: PMID 8930414, 14518824

86. Transport of Tiglyl Carnitine into the Extra Cellular Fluid
   Tiglyl Carnitine [cytosol] -> Tiglyl Carnitine [extracellular]
   Evidence: PMID 20157782 Closed in the default model.

87. Production of Hexanoylcarnitine
   hexanoyl-CoA + L-carnitine <-> CoA + Hexanoyl Carnitine  (cytosol)
   Genes: CPT1A or CPT1C or CPT1B
   Evidence: PMID 8214594, 8496747, 8491807

88. Transport of Hexanoyl Carnitine into the Extra Cellular Fluid
   Hexanoyl Carnitine [cytosol] -> Hexanoyl Carnitine [extracellular]
   Evidence: PMID 19720082 Closed in the default model.

89. Production of Adipoylcarnitine
   L-carnitine + Adipoyl Coenzyme A -> CoA + Adipoyl Carnitine  (cytosol)
   Genes: CPT1A or CPT1C or CPT1B Closed in the default model.

90. Transport of Adipoyl Carnitine into Cytosol
   Adipoyl Carnitine [peroxisome] <-> Adipoyl Carnitine [cytosol]
   Genes: SLC25A20
   Evidence: PMID 18264800

91. Transport of Adipoyl Carnitine into the Extra Cellular Fluid
   Adipoyl Carnitine [cytosol] -> Adipoyl Carnitine [extracellular]
   Evidence: PMID 19720082 Closed in the default model.

92. Production of Suberylcarnitine
   L-carnitine + Suberyl Coenzyme A -> CoA + Suberyl Carnitine  (cytosol)
   Genes: CPT1A or CPT1C or CPT1B Closed in the default model.

93. Transport of Suberyl Carnitine into the Extra Cellular Space
   Suberyl Carnitine [cytosol] -> Suberyl Carnitine [extracellular]
   Evidence: PMID 6959231 Closed in the default model.

94. Transport of Suberyl Carnitine into Cytosol
   Suberyl Carnitine [peroxisome] <-> Suberyl Carnitine [cytosol]
   Genes: SLC25A20
   Evidence: PMID 18264800

95. Formation of Dodecanedioyl Carnitine
   L-carnitine + Dodecanedioyl Coenzyme A -> CoA + Dodecanedioyl Carnitine  (cytosol)
   Genes: CPT1A or CPT1C or CPT1B
   Evidence: PMID 16146704 Closed in the default model.

96. Excretion of Dodecanedioyl Carnitine
   Dodecanedioyl Carnitine [cytosol] -> Dodecanedioyl Carnitine [extracellular]
   Evidence: PMID 16146704 Closed in the default model.

97. Transport of Dodecanedioyl Carnitine into Cytosol
   Dodecanedioyl Carnitine [peroxisome] <-> Dodecanedioyl Carnitine [cytosol]
   Genes: SLC25A20
   Evidence: PMID 18264800

98. Malonylcoa->Malonylcarnitine
   L-carnitine + malonyl-CoA -> CoA + Malonyl Carnitine  (cytosol)
   Genes: CPT1A or CPT1C or CPT1B
   Evidence: PMID 12651823, 18192268 Closed in the default model.

99. Transport of Malonyl Carnitine into Extra Cellular Space
   Malonyl Carnitine [cytosol] -> Malonyl Carnitine [extracellular]
   Evidence: PMID 19720082 Closed in the default model.

100. Succ->C4Dcc
   L-carnitine + succinyl-CoA <-> CoA + Succinyl Carnitine  (cytosol)
   Genes: CPT1A or CPT1C or CPT1B
   Evidence: PMID 15060085

101. Transport of Succinyl Carnitine into Cytosol
   Succinyl Carnitine [peroxisome] <-> Succinyl Carnitine [cytosol]
   Genes: SLC25A20
   Evidence: PMID 18264800

102. Transport of Succinyl Carnitine into the Extra Cellular Space
   Succinyl Carnitine [cytosol] -> Succinyl Carnitine [extracellular]
   Evidence: PMID 9266369 Closed in the default model.

103. Production of Glutaryl Carnitine
   H+ + L-carnitine + glutaryl-CoA <-> CoA + Glutaryl Carnitine  (cytosol)
   Genes: CPT1A or CPT1C or CPT1B
   Evidence: PMID 16602100

104. Transport of Glutaryl Carnitine into the Extra Cellular Fluid
   Glutaryl Carnitine [cytosol] -> Glutaryl Carnitine [extracellular]
   Evidence: PMID 19720082

105. (3-Hydroxyisovalerylcoa->3-Hydroxyisovalerylcarnitine)
   L-carnitine + 3-Hydroxyisovaleryl Coenzyme A <-> CoA + 3-Hydroxy-Isovaleryl Carnitine  (cytosol)
   Genes: CPT1A or CPT1C or CPT1B
   Evidence: PMID 8582058

106. Transport of 3-Hydroxy-Isovaleryl Carnitine into Extra Cellular Space
   3-Hydroxy-Isovaleryl Carnitine [cytosol] -> 3-Hydroxy-Isovaleryl Carnitine [extracellular]
   Evidence: PMID 19720082 Closed in the default model.

107. Transport of 11-Octadecenoyl Carnitine into the Mitochondrial Matrix
   L-carnitine + 11-Octadecenoyl Coenzyme A <-> CoA + 11-Octadecenoyl Carnitine  (cytosol)
   Genes: CPT1A or CPT1C or CPT1B

108. Transport of 11-Octadecenoyl Carnitine into the Mitochondrial Matrix
   11-Octadecenoyl Carnitine [cytosol] <-> 11-Octadecenoyl Carnitine [mitochondria]
   Genes: SLC25A20

109. Transport of 11-Octadecenoyl Carnitine into the Mitochondrial Matrix
   CoA + 11-Octadecenoyl Carnitine <-> L-carnitine + 11-Octadecenoyl Coenzyme A  (mitochondria)
   Genes: CPT2

110. Beta Oxidation Fatty Acid, EC 4.2.1.74
   5 CoA + 4 FAD + 5 H2O + 5 NAD+ + 11-Octadecenoyl Coenzyme A -> 5 acetyl-CoA + 4 FADH2 + 5 H+ + 5 NADH + octanoyl-CoA  (mitochondria)
   Genes: ACADM or ACADS Closed in the default model.

111. Fatty Acid Beta Oxidation (C18:1->C16:1), Mitochondrial
   CoA + FAD + H2O + NAD+ + 11-Octadecenoyl Coenzyme A -> acetyl-CoA + FADH2 + H+ + NADH + palmitoleoyl-CoA  (mitochondria)
   Genes: ACADVL and HADHA and HADHB
   Evidence: PMID 20195903, 20490924, 17143551

112. Beta Oxidation Fatty Acid, EC 4.2.1.74
   4 CoA + 3 FAD + 4 H2O + 4 NAD+ + palmitoleoyl-CoA -> 4 acetyl-CoA + 3 FADH2 + 4 H+ + 4 NADH + octanoyl-CoA  (mitochondria)
   Genes: ACADM or ACADS Closed in the default model.

113. Fatty Acid Beta Oxidation (C16:1->C14:1), Mitochondrial
   CoA + FAD + H2O + NAD+ + palmitoleoyl-CoA -> acetyl-CoA + FADH2 + H+ + NADH + 7-Tetradecenoyl Coenzyme A  (mitochondria)
   Genes: ACADVL and HADHA and HADHB
   Evidence: PMID 20195903, 20490924, 17143551

114. Fatty Acid Beta Oxidation (C14:1->C12:1), Mitochondrial
   CoA + FAD + H2O + NAD+ + 7-Tetradecenoyl Coenzyme A -> acetyl-CoA + FADH2 + H+ + NADH + 5-Dodecenoyl Coenzyme A  (mitochondria)
   Genes: ACADVL and HADHA and HADHB
   Evidence: PMID 20195903, 20490924, 17143551

115. Fatty Acid Beta Oxidation (C12:1->C10:1), Mitochondrial
   CoA + FAD + H2O + NAD+ + 5-Dodecenoyl Coenzyme A -> acetyl-CoA + FADH2 + H+ + NADH + trans-3-decenoyl-CoA  (mitochondria)
   Genes: ACADM and ECHS1 and HADH and ACAA2
   Evidence: PMID 20195903, 20490924, 17143551

116. Fatty Acid Beta Oxidation (C14:1->C14:1Oh), Mitochondrial
   FAD + H2O + 7-Tetradecenoyl Coenzyme A -> FADH2 + 3-Hydroxy Tetradecenoyl-7 Coenzyme A  (mitochondria)
   Genes: ACADVL and HADHA
   Evidence: PMID 21281499

117. Transport of 3-Hydroxytetradecenoyl Coenzyme A from Mitochondria into Cytosol
   3-Hydroxy Tetradecenoyl-7 Coenzyme A [mitochondria] <-> 3-Hydroxy Tetradecenoyl-7 Coenzyme A [cytosol]
   Genes: DBI
   Evidence: PMID 20511713, 11859412, 16908521, 8001684

118. Production of 3-Hydroxyhexadecenoylcoa
   FAD + H2O + palmitoleoyl-CoA -> FADH2 + 3-Hydroxyhexadecenoyl Coenzyme A  (mitochondria)
   Genes: ACADVL and HADHA
   Evidence: PMID 9510849, 10657369

119. Transport of 3-Hydroxyhexadecenoylcoa from Mitochondria into the Cytosol
   3-Hydroxyhexadecenoyl Coenzyme A [mitochondria] <-> 3-Hydroxyhexadecenoyl Coenzyme A [cytosol]
   Genes: DBI
   Evidence: PMID 20511713, 11859412, 16908521, 8001684

120. Beta Oxidation of Fatty Acid, EC 4.2.1.74
   5 CoA + 2 FAD + 5 H2O + linolenoyl-CoA + 5 NAD+ -> 5 acetyl-CoA + 2 FADH2 + 5 H+ + 5 NADH + octanoyl-CoA  (mitochondria)
   Genes: ACADM or ACADS Closed in the default model.

121. Fatty Acid Beta Oxidation (C18:3->C16:3), Mitochondrial
   CoA + FAD + H2O + linolenoyl-CoA + NAD+ -> acetyl-CoA + FADH2 + H+ + NADH + 7,10,13-Hexadecatrienoyl Coenzyme A  (mitochondria)
   Genes: ACADVL and HADHA and HADHB
   Evidence: PMID 20195903, 20490924, 17143551

122. Fatty Acid Beta Oxidation (C16:3->C14:3), Mitochondrial
   CoA + FAD + H2O + NAD+ + 7,10,13-Hexadecatrienoyl Coenzyme A -> acetyl-CoA + FADH2 + H+ + NADH + 5,8,11-Tetradecatrienoyl Coenzyme A  (mitochondria)
   Genes: ACADVL and HADHA and HADHB
   Evidence: PMID 20195903, 20490924, 17143551

123. Fatty Acid Beta Oxidation (C14:3->C12:3), Mitochondrial
   CoA + FAD + H2O + NAD+ + 5,8,11-Tetradecatrienoyl Coenzyme A -> acetyl-CoA + FADH2 + H+ + NADH + 3,6,9-Dodecatrienoyl Coenzyme A  (mitochondria)
   Genes: ACADVL and HADHA and HADHB
   Evidence: PMID 20195903, 20490924, 17143551

124. Isomerization (C12:3), Mitochondrial
   3,6,9-Dodecatrienoyl Coenzyme A -> 2,6,9-Dodecatrienoyl Coenzyme A  (mitochondria)
   Genes: ECI1
   Evidence: PMID 15351645

125. Fatty Acid Beta Oxidation (C12:3->C10:2), Mitochondrial
   CoA + H2O + NAD+ + 2,6,9-Dodecatrienoyl Coenzyme A -> acetyl-CoA + H+ + NADH + 4,7-Decadienoyl Coenzyme A  (mitochondria)
   Genes: ECHS1 and HADH and ACAA2
   Evidence: PMID 20195903, 20490924, 17143551

126. Fatty Acid Beta Oxidation (C10:2->C10:3), Mitochondrial
   FAD + 4,7-Decadienoyl Coenzyme A -> FADH2 + 2,4,7-Decatrienoyl Coenzyme A  (mitochondria)
   Genes: ACADM
   Evidence: PMID 15337167

127. Fatty Acid Beta Oxidation (C10:3->C10:2), Mitochondrial
   H+ + NADPH + 2,4,7-Decatrienoyl Coenzyme A -> NADP+ + 3,7-Decadienoyl Coenzyme A  (mitochondria)
   Genes: DECR1
   Evidence: PMID 7818482

128. Isomerization (C10:2), Mitochondrial
   3,7-Decadienoyl Coenzyme A -> 2,7-Decadienoyl Coenzyme A  (mitochondria)
   Genes: ECI1
   Evidence: PMID 15351645

129. Fatty Acid Beta Oxidation (C10:2->C8:1), Mitochondrial
   CoA + H2O + NAD+ + 2,7-Decadienoyl Coenzyme A -> acetyl-CoA + H+ + NADH + 5-Octenoyl Coenzyme A  (mitochondria)
   Genes: ECHS1 and HADH and ACAA2
   Evidence: PMID 20195903, 20490924, 17143551

130. Fatty Acid Beta Oxidation (C8:1->C6:1), Mitochondrial
   CoA + FAD + H2O + NAD+ + 5-Octenoyl Coenzyme A -> acetyl-CoA + FADH2 + H+ + NADH + 3-Hexenoyl Coenzyme A  (mitochondria)
   Genes: ACADM and ECHS1 and HADH and ACAA2
   Evidence: PMID 20195903, 20490924, 17143551

131. Isomerization (C6:1), Mitochondrial
   3-Hexenoyl Coenzyme A -> (2E)-hexenoyl-CoA  (mitochondria)
   Genes: ECI1
   Evidence: PMID 15351645

132. Hydrolysis of 7, 10, 13-Hexadecatrienoylcoa to 7, 10, 13-Hexadecatrienoic Acid, EC 3.1.2.2
   H2O + 7,10,13-Hexadecatrienoyl Coenzyme A -> CoA + H+ + (Z,Z,Z)-7,10,13-Hexadecatrienoic Acid  (mitochondria)
   Genes: ACOT7 or ACOT8 or ACOT13 or ACOT2
   Evidence: PMID 11755680 Closed in the default model.

133. Beta Oxidation Fatty Acid, EC 4.2.1.74
   5 CoA + 4 FAD + 5 H2O + 5 NAD+ + oleoyl-CoA -> 5 acetyl-CoA + 4 FADH2 + 5 H+ + 5 NADH + octanoyl-CoA  (mitochondria)
   Genes: ACADM or ACADS Closed in the default model.

134. Fatty-Acid- Coenzyme A Ligase, EC 6.2.1.3
   ATP + CoA + Phytanate <-> AMP + phytanoyl-CoA + PPi  (cytosol)
   Genes: SLC27A2

135. Fatty-Acid- Coenzyme A Ligase (Butanoate), Mitochondrial, EC 6.2.1.2
   ATP + CoA + butyrate -> AMP + butyryl-CoA + PPi  (mitochondria)
   Genes: ACSM1
   Evidence: PMID 11470804, 3297476

136. Beta Oxidation of Long Chain Fatty Acid (Odd Chain), EC 1.3.99.3
   7 CoA + 7 FAD + 7 H2O + heptadecanoyl-CoA + 7 NAD+ -> 7 acetyl-CoA + 7 FADH2 + 7 H+ + 7 NADH + propanoyl-CoA  (mitochondria)
   Genes: ACADM
   Evidence: PMID 2565344

137. Beta Oxidation of Fatty Acid, EC 4.2.1.74
   5 CoA + 3 FAD + 5 H2O + linoleoyl-CoA + 5 NAD+ -> 5 acetyl-CoA + 3 FADH2 + 5 H+ + 5 NADH + octanoyl-CoA  (mitochondria)
   Genes: ACADM or ACADS Closed in the default model.

138. Beta Oxidation of Fatty Acid, EC 4.2.1.74
   (6Z,9Z)-octadecadienoyl-CoA + 5 CoA + 3 FAD + 5 H2O + 5 NAD+ -> 5 acetyl-CoA + 3 FADH2 + 5 H+ + 5 NADH + octanoyl-CoA  (mitochondria)
   Genes: ACADM or ACADS Closed in the default model.

139. Beta Oxidation of Long Chain Fatty Acid, EC 4.2.1.74
   CoA + eicosanoyl-CoA + FAD + H2O + NAD+ -> acetyl-CoA + FADH2 + H+ + NADH + stearoyl-CoA  (mitochondria)
   Genes: ACADM or ACADS Closed in the default model.

140. Beta Oxidation of Long Chain Fatty Acid, EC 1.3.99.3
   CoA + FAD + H2O + NAD+ + stearoyl-CoA -> acetyl-CoA + FADH2 + H+ + NADH + palmitoyl-CoA  (mitochondria)
   Genes: ACADM or ACADS
   Evidence: PMID 2565344, 3035565 Closed in the default model.

141. Beta Oxidation of Long Chain Fatty Acid, EC 1.3.99.3
   7 CoA + 7 FAD + 7 H2O + 7 NAD+ + palmitoyl-CoA -> 8 acetyl-CoA + 7 FADH2 + 7 H+ + 7 NADH  (mitochondria)
   Genes: ACADM or ACADS
   Evidence: PMID 2565344, 3035565 Closed in the default model.

142. Beta Oxidation of Long Chain Fatty Acid, EC 4.2.1.74
   4 CoA + 4 FAD + 4 H2O + 4 NAD+ + palmitoyl-CoA -> 4 acetyl-CoA + 4 FADH2 + 4 H+ + 4 NADH + octanoyl-CoA  (mitochondria)
   Genes: ACADM or ACADS Closed in the default model.

143. Palmitoyl Coenzyme A:Oxygen 2-Oxidoreductase, EC 1.3.99.3
   palmitoyl-CoA + ubiquinone -> (2E)-hexadecenoyl-CoA + ubiquinol  (mitochondria)
   Genes: ACADVL or ACOX3 or ACADL or ACADM or ACOX1
   Evidence: PMID 17603022, 1774065, 3597357, 6240978, 7876265 Closed in the default model.

144. Fatty Acid Beta Oxidation (C16->C14), Mitochondrial
   CoA + FAD + H2O + NAD+ + palmitoyl-CoA -> acetyl-CoA + FADH2 + H+ + myristoyl-CoA + NADH  (mitochondria)
   Genes: ACADVL and HADHA and HADHB
   Evidence: PMID 20195903, 20490924, 17143551

145. Beta Oxidation of Long Chain Fatty Acid, EC 1.3.99.3
   6 CoA + 6 FAD + 6 H2O + myristoyl-CoA + 6 NAD+ -> 7 acetyl-CoA + 6 FADH2 + 6 H+ + 6 NADH  (mitochondria)
   Genes: ACADM or ACADS
   Evidence: PMID 2565344 Closed in the default model.

146. Trans-Tetradec-2-Enoyl Coenzyme A Reductase, EC 1.3.1.38
   myristoyl-CoA + NADP+ -> (2E)-tetradecenoyl-CoA + H+ + NADPH  (mitochondria)
   Genes: PECR or MECR
   Evidence: PMID 12654921 Closed in the default model.

147. Acyl-CoA Oxidase, EC 1.3.3.6
   myristoyl-CoA + ubiquinone -> (2E)-tetradecenoyl-CoA + ubiquinol  (mitochondria)
   Genes: ACOX3 or ACOX1
   Evidence: PMID 17603022, 1774065, 3597357, 6240978, 7876265

148. Fatty Acid Beta Oxidation (C14->C12), Mitochondrial
   CoA + FAD + H2O + myristoyl-CoA + NAD+ -> acetyl-CoA + FADH2 + H+ + lauroyl-CoA + NADH  (mitochondria)
   Genes: ACADVL and HADHA and HADHB
   Evidence: PMID 20195903, 20490924, 17143551

149. Trans-Dodec-2-Enoyl Coenzyme A Reductase, EC 1.3.1.38
   lauroyl-CoA + NADP+ <-> (2E)-dodecenoyl-CoA + H+ + NADPH  (mitochondria)
   Genes: PECR or MECR
   Evidence: PMID 12654921

150. Acyl-CoA Oxidase, EC 1.3.3.6
   lauroyl-CoA + ubiquinone -> (2E)-dodecenoyl-CoA + ubiquinol  (mitochondria)
   Genes: ACOX3 or ACOX1
   Evidence: PMID 17603022, 1774065, 3597357, 6240978, 7876265

151. Fatty Acid Beta Oxidation (C12->C10), Mitochondrial
   CoA + FAD + H2O + lauroyl-CoA + NAD+ -> acetyl-CoA + decanoyl-CoA + FADH2 + H+ + NADH  (mitochondria)
   Genes: ACADM and ECHS1 and HADH and ACAA2
   Evidence: PMID 20195903, 20490924, 17143551

152. Trans-Dec-2-Enoyl Coenzyme A Reductase, EC 1.3.1.38
   decanoyl-CoA + NADP+ <-> (2E)-decenoyl-CoA + H+ + NADPH  (mitochondria)
   Genes: PECR or MECR
   Evidence: PMID 12654921

153. Fatty Acid Beta Oxidation (C10:1->C8), Mitochondrial
   (2E)-decenoyl-CoA + CoA + H2O + NAD+ -> acetyl-CoA + H+ + NADH + octanoyl-CoA  (mitochondria)
   Genes: ECHS1 and HADH and ACAA2
   Evidence: PMID 20195903, 20490924, 17143551

154. Acyl-CoA Oxidase, EC 1.3.3.6
   decanoyl-CoA + ubiquinone -> (2E)-decenoyl-CoA + ubiquinol  (mitochondria)
   Genes: ACOX3 or ACOX1
   Evidence: PMID 17603022, 1774065, 3597357, 6240978, 7876265

155. Fatty Acid Beta Oxidation (C10->Ohc10), Mitochondrial
   decanoyl-CoA + FAD + H2O -> (S)-hydroxydecanoyl-CoA + FADH2  (mitochondria)
   Genes: ACADM and ECHS1
   Evidence: PMID 1730577, 1912723, 7318031

156. Transport of (S)-3-Hydroxydecanoyl Coenzyme A from Mitochondria into the Cytosol
   (S)-hydroxydecanoyl-CoA [mitochondria] <-> (S)-hydroxydecanoyl-CoA [cytosol]
   Genes: DBI
   Evidence: PMID 20511713, 11859412, 16908521, 8001684

157. Fatty Acid Beta Oxidation (C10->C8), Mitochondrial
   CoA + decanoyl-CoA + FAD + H2O + NAD+ -> acetyl-CoA + FADH2 + H+ + NADH + octanoyl-CoA  (mitochondria)
   Genes: ACADM and ECHS1 and HADH and ACAA2
   Evidence: PMID 20195903, 20490924, 17143551

158. Fatty Acid Beta Oxidation (C12->Ohc12), Mitochondrial
   FAD + H2O + lauroyl-CoA -> (S)-3-hydroxydodecanoyl-CoA + FADH2  (mitochondria)
   Genes: ACADM and ECHS1
   Evidence: PMID 1730577

159. Transport of (S)-3-Hydroxydodecanoyl Coenzyme A from Mitochondria into the Cytosol
   (S)-3-hydroxydodecanoyl-CoA [mitochondria] <-> (S)-3-hydroxydodecanoyl-CoA [cytosol]
   Genes: DBI
   Evidence: PMID 20511713, 11859412, 16908521, 8001684

160. Fatty Acid Beta Oxidation (C14->C14Oh), Mitochondrial
   FAD + H2O + myristoyl-CoA -> (S)-3-hydroxytetradecanoyl-CoA + FADH2  (mitochondria)
   Genes: ACADVL and HADHA
   Evidence: PMID 11427448

161. Transport of (S)-3-Hydroxytetradecanoyl Coenzyme A from Mitochondria into the Cytosol
   (S)-3-hydroxytetradecanoyl-CoA [mitochondria] <-> (S)-3-hydroxytetradecanoyl-CoA [cytosol]
   Genes: DBI
   Evidence: PMID 20511713, 11859412, 16908521, 8001684